Sulfur cycle - Stenotrophomonas sp. Pemsol
KEGG pathway steo01320
Organism: Stenotrophomonas sp. Pemsol (Prokaryotes > Bacteria > other Gammaproteobacteria > Stenotrophomonas)
The steps and any description are KEGG's general ones. This genome's genes are matched to them by orthology.
Only part of this genome's gene assignments is listed here.
Class: Pathway map

## Reactions
Thiosulfate => Tetrathionate. 2 Thiosulfate + 2 Ferricytochrome c <=> Tetrathionate + 2 Ferrocytochrome c (R00029, EC 1.8.2.2). Catalysed by thiosulfate dehydrogenase: PEM_05965.
Hydrogen sulfide => L-Cysteine. O-Acetyl-L-serine + Hydrogen sulfide <=> L-Cysteine + Acetate (R00897, EC 2.5.1.47). Catalysed by cysteine synthase: cysK (PEM_12025), PEM_15040.
